CL_bin_1_pep (JianfengLiu1/Biohydrogen_GEMs_iMeta): ATP-driven transport
Organism: an organism or community that the file does not name
11 reactions and 4 genes.
The model file names no subsystems; reactions are grouped by the subsystem or pathway that their identifiers have in BiGG, VMH, KEGG or MetaCyc, so a group may be only a fragment of its pathway.

1. L-arginine transport via ABC system, EC 3.6.3.21
   L-Arginine [extracellular space] + ATP [cytosol] + H2O [cytosol] => ADP [cytosol] + L-Arginine [cytosol] + H+ [cytosol] + Phosphate [cytosol]
   Genes: CL_bin_1_GM000130 or CL_bin_1_GM000298

2. L-asparagine transport via ABC system
   L-Asparagine [extracellular space] + ATP [cytosol] + H2O [cytosol] => ADP [cytosol] + L-Asparagine [cytosol] + H+ [cytosol] + Phosphate [cytosol]
   Genes: CL_bin_1_GM000298

3. Glycine transport via ABC system
   ATP [cytosol] + Glycine [extracellular space] + H2O [cytosol] => ADP [cytosol] + Glycine [cytosol] + H+ [cytosol] + Phosphate [cytosol]
   Genes: CL_bin_1_GM000298

4. L-lysine transport via ABC system, EC 3.6.3.21
   ATP [cytosol] + H2O [cytosol] + L-Lysine [extracellular space] => ADP [cytosol] + H+ [cytosol] + L-Lysine [cytosol] + Phosphate [cytosol]
   Genes: CL_bin_1_GM000298

5. NAabc
   ATP [cytosol] + H2O [cytosol] + Sodium [extracellular space] => ADP [cytosol] + H+ [cytosol] + Sodium [cytosol] + Phosphate [cytosol]
   Genes: CL_bin_1_GM000340

6. NO3abc
   ATP [cytosol] + H2O [cytosol] + Nitrate [extracellular space] => ADP [cytosol] + H+ [cytosol] + Nitrate [cytosol] + Phosphate [cytosol]
   Genes: CL_bin_1_GM000603

7. PHEabc
   ATP [cytosol] + H2O [cytosol] + L-Phenylalanine [extracellular space] => ADP [cytosol] + H+ [cytosol] + L-Phenylalanine [cytosol] + Phosphate [cytosol]
   Genes: CL_bin_1_GM000298

8. L-serine transport via ABC system
   ATP [cytosol] + H2O [cytosol] + L-Serine [extracellular space] => ADP [cytosol] + H+ [cytosol] + Phosphate [cytosol] + L-Serine [cytosol]
   Genes: CL_bin_1_GM000298

9. L-threonine transport via ABC system
   ATP [cytosol] + H2O [cytosol] + L-Threonine [extracellular space] => ADP [cytosol] + H+ [cytosol] + Phosphate [cytosol] + L-Threonine [cytosol]
   Genes: CL_bin_1_GM000298

10. TRPabc
   ATP [cytosol] + H2O [cytosol] + L-Tryptophan [extracellular space] => ADP [cytosol] + H+ [cytosol] + Phosphate [cytosol] + L-Tryptophan [cytosol]
   Genes: CL_bin_1_GM000298

11. TYRabc
   ATP [cytosol] + H2O [cytosol] + L-Tyrosine [extracellular space] => ADP [cytosol] + H+ [cytosol] + Phosphate [cytosol] + L-Tyrosine [cytosol]
   Genes: CL_bin_1_GM000298